A KEGG organism pathway
Organism: Buchnera aphidicola G002 (Myzus persicae) (Prokaryotes > Bacteria > Enterobacteria > Buchnera)
Derived from the reference map by orthology, which does not show that the pathway is active here.

Reactions
  di-trans,poly-cis-Undecaprenyl diphosphate => di-trans,poly-cis-Undecaprenyl phosphate. di-trans,poly-cis-Undecaprenyl diphosphate + H2O <=> di-trans,poly-cis-Undecaprenyl phosphate + Orthophosphate (R05627, EC 3.6.1.27). Catalysed by undecaprenyl-diphosphatase: baca (BUMPG002_CDS00529).

This pathway is Teichoic acid biosynthesis - Buchnera aphidicola G002 (Myzus persicae).
KEGG pathway bapg00552
Class: Metabolism > Glycan biosynthesis and metabolism
